N-glycan degradation in Helicobacter pylori GAM264Ai
Subsystem of AGORA2 Helicobacter pylori GAM264Ai, a genome-scale metabolic model of Helicobacter pylori GAM264Ai, version 2.01. It holds 3 reactions and 3 genes.
Reactions are grouped by the subsystem they have in other AGORA2 strains.

- CMP-N-acetyl-beta-neuraminate(2-) + alpha-N-acetylneuraminosyl-(2->3)-beta-D-galactosyl-(1->4)-beta-D-glucosylceramide(1-) <-> CMP + GD3 + proton in the cytoplasm. CMP-N-acetylneuraminate:alpha-N-acetylneuraminyl-2,3-beta-D-galactoside alpha-2,8-N-acetylneuraminyltransferase, encoded by HMPREF1420_RS04930.
- alpha-N-Acetylneuraminyl-2,3-beta-D-galactosyl-R + CMP-N-acetyl-beta-neuraminate(2-) <-> alpha-N-Acetylneuraminyl-2,8-alpha-N-acetylneuraminyl-2,3-beta-D- galactosyl-R + CMP + proton in the cytoplasm. CMP-N-acetylneuraminate:alpha-N-acetylneuraminyl-2,3-beta-D-galactoside alpha-2,8-N-acetylneuraminyltransferase, encoded by HMPREF1420_RS04930.
- D-Galactosyl-1,4-beta-D-glucosyl-R + UDP-D-galactose(2-) <-> D-Galactosyl-1,3-beta-D-galactosyl-1,4-beta-D-glucosyl-R + proton + UDP in the cytoplasm. UDP-alpha-D-galactose:D-galactosyl-(1->4)-beta-D-glucosyl-R 3-beta-galactosyltransferase, encoded by WP_001956884.1 or HMPREF1420_RS05205.